Reactions with no subsystem in Lacticaseibacillus casei (part 1 of 2)
Subsystem of Lactobacillus casei strain MJA 12 (Tjmoutinho/Lactobacillus), a genome-scale metabolic model of Lacticaseibacillus casei. It holds 297 reactions and 223 genes.

reaction | equation | compartment | EC | gene rule | PMID
rxn00390_c: N-Acyl-L-aspartate amidohydrolase | H2O + N-Acyl-L-aspartate <=> L-Aspartate + Carboxylic acid | cytosol | 3.5.1.15 | 1582__SBML_DOTWSBML_DOT__peg_._269 | -
rxn12637_c: aminopeptidase | H2O + gly-asp-L <=> Glycine + L-Aspartate | cytosol | 3.4.13.18 | 1582__SBML_DOTWSBML_DOT__peg_._1723 or (1582__SBML_DOTWSBML_DOT__peg_._1061 or 1582__SBML_DOTWSBML_DOT__peg_._2794) | -
rxn12846_c: Gly-Phe aminopeptidase | H2O + Gly-Phe <=> Glycine + L-Phenylalanine | cytosol | 3.4.11.2 | 1582__SBML_DOTWSBML_DOT__peg_._1723 or (1582__SBML_DOTWSBML_DOT__peg_._1061 or 1582__SBML_DOTWSBML_DOT__peg_._2794) | -
rxn12641_c: aminopeptidase | H2O + L-alanylglycine <=> Glycine + L-Alanine | cytosol | 3.4.13.18 | 1582__SBML_DOTWSBML_DOT__peg_._1723 or (1582__SBML_DOTWSBML_DOT__peg_._1061 or 1582__SBML_DOTWSBML_DOT__peg_._2794) | -
rxn12847_c: Gly-Try aminopeptidase | H2O + Gly-Tyr <=> Glycine + L-Tyrosine | cytosol | 3.4.11.2 | 1582__SBML_DOTWSBML_DOT__peg_._1723 or (1582__SBML_DOTWSBML_DOT__peg_._1061 or 1582__SBML_DOTWSBML_DOT__peg_._2794) | -
rxn12646_c: aminopeptidase | H2O + Gly-Gln <=> Glycine + L-Glutamine | cytosol | 3.4.13.18 | 1582__SBML_DOTWSBML_DOT__peg_._1723 or (1582__SBML_DOTWSBML_DOT__peg_._1061 or 1582__SBML_DOTWSBML_DOT__peg_._2794) | -
rxn12844_c: Gly-Cys aminopeptidase | H2O + Gly-Cys <=> Glycine + L-Cysteine | cytosol | 3.4.11.2 | 1582__SBML_DOTWSBML_DOT__peg_._1723 or (1582__SBML_DOTWSBML_DOT__peg_._1061 or 1582__SBML_DOTWSBML_DOT__peg_._2794) | -
rxn12634_c: methionyl aminopeptidase | H2O + gly-glu-L <=> L-Glutamate + Glycine | cytosol | - | 1582__SBML_DOTWSBML_DOT__peg_._1723 or (1582__SBML_DOTWSBML_DOT__peg_._1061 or 1582__SBML_DOTWSBML_DOT__peg_._2794) | -
rxn01210_c: 10-Formyltetrahydrofolate:L-glutamate ligase (ADP-forming) | ATP + L-Glutamate + 10-Formyltetrahydrofolate => ADP + Phosphate + H+ + 10-Formyl-THF-L-glutamate | cytosol | 6.3.2.12, 6.3.2.17 | 1582__SBML_DOTWSBML_DOT__peg_._671 and 1582__SBML_DOTWSBML_DOT__peg_._671 | -
rxn12640_c: methionyl aminopeptidase | H2O + ala-L-glu-L <=> L-Glutamate + L-Alanine | cytosol | - | 1582__SBML_DOTWSBML_DOT__peg_._1723 or (1582__SBML_DOTWSBML_DOT__peg_._1061 or 1582__SBML_DOTWSBML_DOT__peg_._2794) | -
rxn02339_c: 4-Hydroxy-L-glutamate:2-oxoglutarate aminotransferase | 2-Oxoglutarate + 4-Hydroxy-L-glutamate <=> L-Glutamate + 4-Hydroxy-2-oxoglutarate | cytosol | 2.6.1.23 | 1582__SBML_DOTWSBML_DOT__peg_._2793 or 1582__SBML_DOTWSBML_DOT__peg_._907 | -
rxn00181_c: ATP:L-glutamate 1-phosphotransferase | ATP + L-Glutamate + H+ <=> ADP + L-Glutamyl 1-phosphate | cytosol | 2.7.2.13 | 1582__SBML_DOTWSBML_DOT__peg_._3061 | -
bio1: GramPositiveBiomass auto biomass | 41.2914 ATP + 0.00793966 NAD + 0.00793966 NADP + 0.00793966 CoA + 0.00793966 FAD + 0.00793966 Pyridoxal phosphate + 0.00793966 S-Adenosyl-L-methionine + 0.261005 L-Glutamate + 0.00793966 Heme + 0.00793966 Mn2+ + 0.409331 Glycine + 0.00793966 Zn2+ + 0.267561 L-Alanine + 0.0424026 GTP + 0.323695 L-Lysine + 0.148326 L-Aspartate + 0.00793966 GSH + 0.00793966 Sulfate + 0.193398 L-Arginine + 0.0261242 CTP + 0.261005 L-Glutamine + 0.216753 L-Serine + 0.00793966 TPP + 0.00793966 Cu2+ + 0.113498 L-Methionine + 0.0282247 UTP + 0.00793966 Ca2+ + 0.0544956 L-Tryptophan + 0.176189 L-Phenylalanine + 41.257 H+ + 0.11104 L-Tyrosine + 0.056954 L-Cysteine + 0.00793966 Tetrahydrofolate + 0.00793966 Cl- + 0.34746 L-Leucine + 0.0144289 dATP + 0.00793966 Putrescine + 0.0819482 L-Histidine + 0.161028 L-Proline + 0.148326 L-Asparagine + 0.00793966 Co2+ + 0.307716 L-Valine + 0.186842 L-Threonine + 0.00793966 Calomide + 0.00793966 10-Formyltetrahydrofolate + 0.00793966 K+ + 0.00793966 Riboflavin + 0.0124455 dGTP + 0.00793966 Mg + 0.00793966 Spermidine + 0.270429 L-Isoleucine + 0.00793966 5-Methyltetrahydrofolate + 0.0124455 dCTP + 0.0144289 TTP + 0.00793966 Siroheme + 0.00180606 Bactoprenyl diphosphate + 0.00793966 Fe2+ + 0.00793966 fe3 + 0.00180606 tcam + 0.00793966 ACP + 0.00793966 2-Demethylmenaquinone 8 + 0.00793966 Menaquinone 8 + 0.00858713 phosphatidylethanolamine dioctadecanoyl + 0.00858713 Phosphatidylglycerol dioctadecanoyl + 0.00793966 Ubiquinone-8 + 0.00180606 Peptidoglycan polymer (n subunits) + 0.00180606 glycerol teichoic acid (n=45), linked, unsubstituted + 0.00180606 glycerol teichoic acid (n=45), linked, D-ala substituted + 0.00180606 glycerol teichoic acid (n=45), linked, glucose substituted + 0.00858713 Diisoheptadecanoylphosphatidylethanolamine + 0.00858713 Dianteisoheptadecanoylphosphatidylethanolamine + 0.00858713 Diisoheptadecanoylphosphatidylglycerol + 0.00858713 Dianteisoheptadecanoylphosphatidylglycerol + 0.00180606 Stearoyllipoteichoic acid (n=24), linked, unsubstituted + 0.00180606 Isoheptadecanoyllipoteichoic acid (n=24), linked, unsubstituted + 0.00180606 Anteisoheptadecanoyllipoteichoic acid (n=24), linked, unsubstituted + 0.00180606 Stearoyllipoteichoic acid (n=24), linked, glucose substituted + 0.00180606 Isoheptadecanoyllipoteichoic acid (n=24), linked, glucose substituted + 0.00180606 Anteisoheptadecanoyllipoteichoic acid (n=24), linked, glucose substituted + 0.00180606 Stearoyllipoteichoic acid (n=24), linked, N-acetyl-D-glucosamine + 0.00180606 Isoheptadecanoyllipoteichoic acid (n=24), linked, N-acetyl-D-glucosamine + 0.00180606 Anteisoheptadecanoyllipoteichoic acid (n=24), linked, N-acetyl-D-glucosamine + 0.00180606 Stearoyllipoteichoic acid (n=24), linked, D-alanine substituted + 0.00180606 Isoheptadecanoyllipoteichoic acid (n=24), linked, D-alanine substituted + 0.00180606 Anteisoheptadecanoyllipoteichoic acid (n=24), linked, D-alanine substituted + 0.00858713 Stearoylcardiolipin (B. subtilis) + 0.00858713 Isoheptadecanoylcardiolipin (B. subtilis) + 0.00858713 Anteisoheptadecanoylcardiolipin (B. subtilis) + Protein biosynthesis + DNA replication + RNA transcription => 45.354 H2O + 41.257 ADP + 41.2491 Phosphate + 0.184895 PPi + 0.00793966 Dimethylbenzimidazole + 0.00793966 Cobinamide + Biomass + 0.00793966 apo-ACP + 0.00722423 Peptidoglycan polymer (n-1 subunits) | cytosol | - | - | -
rxn10199_c: Peptidoglycan subunit synthesis | Undecaprenyl-diphospho-N-acetylmuramoyl--N-acetylglucosamine-L-ala-D-glu-meso-2-6-diaminopimeloyl-D-ala-D-ala + Peptidoglycan polymer (n-1 subunits) <=> Bactoprenyl diphosphate + Peptidoglycan polymer (n subunits) | cytosol | - | 1582__SBML_DOTWSBML_DOT__peg_._1364 or 1582__SBML_DOTWSBML_DOT__peg_._1365 or 1582__SBML_DOTWSBML_DOT__peg_._2145 or 1582__SBML_DOTWSBML_DOT__peg_._902 | -
rxn10195_c: Teichoic acid (glucose substituted) export | Prenol-45n teichoic acid-glucose substituted + Peptidoglycan polymer (n-1 subunits) => H+ + Undecaprenylphosphate + glycerol teichoic acid (n=45), linked, glucose substituted | cytosol | 3.6.3.40 | - | -
rxn10196_c: Teichoic acid (D-alanine substituted) export | Prenol-45n teichoic acid-alanine substituted + Peptidoglycan polymer (n-1 subunits) => H+ + Undecaprenylphosphate + glycerol teichoic acid (n=45), linked, D-ala substituted | cytosol | 3.6.3.40 | - | -
rxn10194_c: Teichoic acid (unsubstituted) export | Prenol-45n teichoic acid + Peptidoglycan polymer (n-1 subunits) => H+ + Undecaprenylphosphate + glycerol teichoic acid (n=45), linked, unsubstituted | cytosol | 3.6.3.40 | - | -
rxn12644_c: methionyl aminopeptidase | H2O + ala-L-Thr-L <=> L-Alanine + L-Threonine | cytosol | - | 1582__SBML_DOTWSBML_DOT__peg_._1723 or (1582__SBML_DOTWSBML_DOT__peg_._1061 or 1582__SBML_DOTWSBML_DOT__peg_._2794) | -
rxn12639_c: aminopeptidase | H2O + Ala-Gln <=> L-Alanine + L-Glutamine | cytosol | 3.4.13.18 | 1582__SBML_DOTWSBML_DOT__peg_._1723 or (1582__SBML_DOTWSBML_DOT__peg_._1061 or 1582__SBML_DOTWSBML_DOT__peg_._2794) | -
rxn12633_c: aminopeptidase | H2O + ala-L-asp-L <=> L-Alanine + L-Aspartate | cytosol | 3.4.13.18 | 1582__SBML_DOTWSBML_DOT__peg_._1723 or (1582__SBML_DOTWSBML_DOT__peg_._1061 or 1582__SBML_DOTWSBML_DOT__peg_._2794) | -
rxn12642_c: aminopeptidase | H2O + Ala-His <=> L-Alanine + L-Histidine | cytosol | 3.4.13.18 | 1582__SBML_DOTWSBML_DOT__peg_._1723 or (1582__SBML_DOTWSBML_DOT__peg_._1061 or 1582__SBML_DOTWSBML_DOT__peg_._2794) | -
rxn12636_c: methionyl aminopeptidase | H2O + H+ + met-L-ala-L <=> L-Alanine + L-Methionine | cytosol | - | 1582__SBML_DOTWSBML_DOT__peg_._1723 or (1582__SBML_DOTWSBML_DOT__peg_._1061 or 1582__SBML_DOTWSBML_DOT__peg_._2794) | -
rxn12635_c: aminopeptidase | H2O + Gly-Met <=> Glycine + L-Methionine | cytosol | 3.4.13.18 | 1582__SBML_DOTWSBML_DOT__peg_._1723 or (1582__SBML_DOTWSBML_DOT__peg_._1061 or 1582__SBML_DOTWSBML_DOT__peg_._2794) | -
rxn12845_c: Gly-Leu aminopeptidase | H2O + Gly-Leu <=> Glycine + L-Leucine | cytosol | 3.4.11.2 | 1582__SBML_DOTWSBML_DOT__peg_._1723 or (1582__SBML_DOTWSBML_DOT__peg_._1061 or 1582__SBML_DOTWSBML_DOT__peg_._2794) | -
rxn03094_c: Glycodeoxycholate amidohydrolase | H2O + Glycodeoxycholate <=> Glycine + Deoxycholate | cytosol | 3.5.1.24 | 1582__SBML_DOTWSBML_DOT__peg_._2391 or 1582__SBML_DOTWSBML_DOT__peg_._2463 | -
rxn12645_c: methionyl aminopeptidase | H2O + gly-asn-L <=> Glycine + L-Asparagine | cytosol | - | 1582__SBML_DOTWSBML_DOT__peg_._1723 or (1582__SBML_DOTWSBML_DOT__peg_._1061 or 1582__SBML_DOTWSBML_DOT__peg_._2794) | -
rxn03095_c: Taurodeoxycholate amidohydrolase | H2O + Taurodeoxycholate <=> Taurine + Deoxycholate | cytosol | 3.5.1.24 | 1582__SBML_DOTWSBML_DOT__peg_._2391 or 1582__SBML_DOTWSBML_DOT__peg_._2463 | -
rxn01854_c: N(alpha)-Benzyloxycarbonyl-L-leucine urethanehydrolase | H2O + H+ + N(alpha)-Benzyloxycarbonyl-L-leucine <=> CO2 + L-Leucine + Phenylcarbinol | cytosol | 3.5.1.64 | 1582__SBML_DOTWSBML_DOT__peg_._967 | -
rxn00859_c: L-Histidinol:NAD+ oxidoreductase | H2O + 2 NAD + L-Histidinol <=> 2 NADH + 3 H+ + L-Histidine | cytosol | 1.1.1.23 | 1582__SBML_DOTWSBML_DOT__peg_._851 | -
rxn09310_c: thiazole phosphate synthesis | ATP + L-Tyrosine + L-Cysteine + 1-deoxy-D-xylulose5-phosphate => H2O + CO2 + PPi + AMP + L-Alanine + 2 H+ + 4-Methyl-5--2-phosphoethyl-thiazole + 4-Hydroxy-benzylalcohol | cytosol | - | 1582__SBML_DOTWSBML_DOT__peg_._709 | -
rxn06062_c: O-Acylcarnitine acylhydrolase | H2O + O-Acylcarnitine <=> Carboxylic acid + H+ + Carnitine | cytosol | 3.1.1.28 | 1582__SBML_DOTWSBML_DOT__peg_._3204 | -
rxn05824_c: Acyl-CoA hydrolase | H2O + Acyl-CoA <=> CoA + Carboxylic acid + 2 H+ | cytosol | 3.1.2.18, 3.1.2.19, 3.1.2.20 | 1582__SBML_DOTWSBML_DOT__peg_._2965 | -
rxn10298_c: palmitoyl-lipoteichoic acid synthesis (n=24), linked, glucose substituted | 24 UDP-glucose + Palmitoyllipoteichoic acid (n=24), linked, unsubstituted <=> 24 UDP + Palmitoyllipoteichoic acid (n=24), linked, glucose substituted | cytosol | 2.4.1.52 | 1582__SBML_DOTWSBML_DOT__peg_._121 or 1582__SBML_DOTWSBML_DOT__peg_._122 | -
rxn05250_c: FACOAL160(ISO) | ATP + CoA + fa6 => PPi + AMP + fa6coa | cytosol | 6.2.1.3 | 1582__SBML_DOTWSBML_DOT__peg_._471 | -
rxn05456_c: 14-methyl-pentadecanoyl-ACP:[acyl-carrier-protein] transferase | CoA + 2 H+ + 14-methyl-pentadecanoyl-ACP <=> fa6coa + ACP | cytosol | 2.3.1.0 | 1582__SBML_DOTWSBML_DOT__peg_._2492 | -
rxn05457_c: [Acyl-carrier-protein] acetyltransferase | CoA + Myristoyl-ACP <=> Myristoyl-CoA + ACP | cytosol | - | 1582__SBML_DOTWSBML_DOT__peg_._2492 | -
rxn05459_c: stearyl-ACP:[acyl-carrier-protein] transferase | CoA + H+ + Octodecanoyl-ACP <=> strcoa + ACP | cytosol | 2.3.1.3 | 1582__SBML_DOTWSBML_DOT__peg_._2492 | -
rxn05453_c: 13-methyl-tetra-decanoyl-ACP:[acyl-carrier-protein] transferase | CoA + 2 H+ + 13-methyl-tetra-decanoyl-ACP <=> fa3coa + ACP | cytosol | 2.3.1.0 | 1582__SBML_DOTWSBML_DOT__peg_._2492 | -
rxn05358_c: 2-methylbutanoyl-CoA:[acyl-carrier-protein] transferase | 2-Methylbutyryl-CoA + ACP <=> CoA + H+ + 2-methylbutyryl-ACP | cytosol | 2.3.1.0 | 1582__SBML_DOTWSBML_DOT__peg_._2492 | -
rxn05359_c: 4-methyl-3-oxo-hexanoyl-ACP:malonyl-[acyl-carrier-protein] C-acyltransferase (decarboxylating) | Malonyl-acyl-carrierprotein- + 2-methylbutyryl-ACP => CO2 + ACP + 4-methyl-3-oxo-hexanoyl-ACP | cytosol | 2.3.1.0 | 1582__SBML_DOTWSBML_DOT__peg_._2489 and 1582__SBML_DOTWSBML_DOT__peg_._2494 | -
rxn05408_c: 2-methylpropionyl-CoA:[acyl-carrier-protein] transferase | Isobutyryl-CoA + ACP <=> CoA + H+ + isobutyryl-ACP | cytosol | 2.3.1.0 | 1582__SBML_DOTWSBML_DOT__peg_._2492 | -
rxn05409_c: 2-methylpropionyl-ACP:malonyl-[acyl-carrier-protein] C-acyltransferase (decarboxylating) | Malonyl-acyl-carrierprotein- + isobutyryl-ACP => CO2 + ACP + 4-methyl-3-oxo-pentanoyl-ACP | cytosol | 2.3.1.0 | 1582__SBML_DOTWSBML_DOT__peg_._2489 and 1582__SBML_DOTWSBML_DOT__peg_._2494 | -
rxn05452_c: 14-methyl-hexa-decanoyl-ACP:[acyl-carrier-protein] transferase | CoA + 2 H+ + 14-methyl-hexa-decanoyl-ACP <=> fa12coa + ACP | cytosol | 2.3.1.0 | 1582__SBML_DOTWSBML_DOT__peg_._2492 | -
rxn10215_c: anteisoheptadecanoyl-1-acylglycerol-3-phosphate O-acyltransferase | fa12coa + 1-anteisoheptadecanoyl-sn-glycerol 3-phosphate => CoA + H+ + 1,2-dianteisoheptadecanoyl-sn-glycerol 3-phosphate | cytosol | 2.3.1.51 | - | -
rxn10254_c: anteisoheptadecanoyl-Diacylglycerol kinase | ATP + 1,2-Dianteisoheptadecanoyl-sn-glycerol <=> ADP + 1,2-dianteisoheptadecanoyl-sn-glycerol 3-phosphate | cytosol | 2.7.1.107 | 1582__SBML_DOTWSBML_DOT__peg_._933 | -
rxn10221_c: anteisoheptadecanoyl-phosphatidate cytidylyltransferase | CTP + 1,2-dianteisoheptadecanoyl-sn-glycerol 3-phosphate <=> PPi + H+ + CDP-1,2-dianteisoheptadecanoylglycerol | cytosol | 2.7.7.41 | 1582__SBML_DOTWSBML_DOT__peg_._996 | -
rxn10260_c: anteisoheptadecanoyl-CDPdiacylglycerol:sn-glycerol-3-phosphate 3-phosphatidyltransferase | Glycerol-3-phosphate + CDP-1,2-dianteisoheptadecanoylglycerol <=> CMP + Dianteisoheptadecanoylphosphatidylglycerophosphate | cytosol | 2.7.8.5 | 1582__SBML_DOTWSBML_DOT__peg_._3191 | -
rxn10266_c: anteisoheptadecanoyl-Phosphatidylglycerophosphate phosphohydrolase | H2O + Dianteisoheptadecanoylphosphatidylglycerophosphate => Phosphate + H+ + Dianteisoheptadecanoylphosphatidylglycerol | cytosol | 3.1.3.27 | - | -
rxn10338_c: anteisoheptadecanoyl-cardiolipin synthase | 2 Dianteisoheptadecanoylphosphatidylglycerol => Glycerol + Anteisoheptadecanoylcardiolipin (B. subtilis) | cytosol | - | - | -
rxn08669_c: Glycerophosphodiester phosphodiesterase (Glycerophosphoglycerol) | H2O + Glycerophosphoglycerol <=> H+ + Glycerol-3-phosphate + Glycerol | cytosol | 3.1.4.46 | 1582__SBML_DOTWSBML_DOT__peg_._1360 or 1582__SBML_DOTWSBML_DOT__peg_._2137 or 1582__SBML_DOTWSBML_DOT__peg_._276 | -
rxn10262_c: isopentadecanoyl-CDPdiacylglycerol:sn-glycerol-3-phosphate 3-phosphatidyltransferase | Glycerol-3-phosphate + CDP-1,2-diisopentadecanoylglycerol <=> CMP + Diisopentadecanoylphosphatidylglycerophosphate | cytosol | 2.7.8.5 | 1582__SBML_DOTWSBML_DOT__peg_._3191 | -
rxn10263_c: anteisopentadecanoyl-CDPdiacylglycerol:sn-glycerol-3-phosphate 3-phosphatidyltransferase | Glycerol-3-phosphate + CDP-1,2-dianteisopentadecanoylglycerol <=> CMP + Dianteisopentadecanoylphosphatidylglycerophosphate | cytosol | 2.7.8.5 | 1582__SBML_DOTWSBML_DOT__peg_._3191 | -
rxn09111_c: Phosphatidylglycerol synthase (n-C16:0) | Glycerol-3-phosphate + CDP-1,2-dihexadecanoylglycerol <=> CMP + Phosphatidylglycerophosphate dihexadecanoyl | cytosol | 2.7.8.5 | 1582__SBML_DOTWSBML_DOT__peg_._3191 | -
rxn09114_c: Phosphatidylglycerol synthase (n-C18:1) | Glycerol-3-phosphate + CDP-1,2-dioctadec-11-enoylglycerol <=> CMP + Phosphatidylglycerophosphate dioctadec-11-enoyl | cytosol | 2.7.8.5 | 1582__SBML_DOTWSBML_DOT__peg_._3191 | -
rxn10264_c: isohexadecanoyl-CDPdiacylglycerol:sn-glycerol-3-phosphate 3-phosphatidyltransferase | Glycerol-3-phosphate + CDP-1,2-diisohexadecanoylglycerol <=> CMP + Diisohexadecanoylphosphatidylglycerophosphate | cytosol | 2.7.8.5 | 1582__SBML_DOTWSBML_DOT__peg_._3191 | -
rxn08557_c: glycerol-3-phosphate dehydrogenase (menaquinone-8) | Glycerol-3-phosphate + Menaquinone 8 => Glycerone-phosphate + Menaquinol 8 | cytosol | 1.1.99.5 | 1582__SBML_DOTWSBML_DOT__peg_._2013 or 1582__SBML_DOTWSBML_DOT__peg_._2014 | -
rxn09113_c: Phosphatidylglycerol synthase (n-C18:0) | Glycerol-3-phosphate + CDP-1,2-dioctadecanoylglycerol <=> CMP + Phosphatidylglycerophosphate dioctadecanoyl | cytosol | 2.7.8.5 | 1582__SBML_DOTWSBML_DOT__peg_._3191 | -
rxn09110_c: Phosphatidylglycerol synthase (n-C14:1) | Glycerol-3-phosphate + CDP-1,2-ditetradec-7-enoylglycerol <=> CMP + Phosphatidylglycerophosphate ditetradec-7-enoyl | cytosol | 2.7.8.5 | 1582__SBML_DOTWSBML_DOT__peg_._3191 | -
rxn09109_c: Phosphatidylglycerol synthase (n-C14:0) | Glycerol-3-phosphate + CDP-1,2-ditetradecanoylglycerol <=> CMP + Phosphatidylglycerophosphate ditetradecanoyl | cytosol | 2.7.8.5 | 1582__SBML_DOTWSBML_DOT__peg_._3191 | -
rxn10259_c: isoheptadecanoyl-CDPdiacylglycerol:sn-glycerol-3-phosphate 3-phosphatidyltransferase | Glycerol-3-phosphate + CDP-1,2-diisoheptadecanoylglycerol <=> CMP + Diisoheptadecanoylphosphatidylglycerophosphate | cytosol | 2.7.8.5 | 1582__SBML_DOTWSBML_DOT__peg_._3191 | -
rxn10265_c: isoheptadecanoyl-Phosphatidylglycerophosphate phosphohydrolase | H2O + Diisoheptadecanoylphosphatidylglycerophosphate => Phosphate + H+ + Diisoheptadecanoylphosphatidylglycerol | cytosol | 3.1.3.27 | - | -
rxn10337_c: isoheptadecanoyl-cardiolipin synthase | 2 Diisoheptadecanoylphosphatidylglycerol => Glycerol + Isoheptadecanoylcardiolipin (B. subtilis) | cytosol | - | - | -
rxn10261_c: isotetradecanoyl-CDPdiacylglycerol:sn-glycerol-3-phosphate 3-phosphatidyltransferase | Glycerol-3-phosphate + CDP-1,2-diisotetradecanoylglycerol <=> CMP + Diisotetradecanoylphosphatidylglycerophosphate | cytosol | 2.7.8.5 | 1582__SBML_DOTWSBML_DOT__peg_._3191 | -
rxn09108_c: Phosphatidylglycerol synthase (n-C12:0) | Glycerol-3-phosphate + CDP-1,2-didodecanoylglycerol <=> CMP + Phosphatidylglycerophosphate didodecanoyl | cytosol | 2.7.8.5 | 1582__SBML_DOTWSBML_DOT__peg_._3191 | -
rxn09112_c: Phosphatidylglycerol synthase (n-C16:1) | Glycerol-3-phosphate + CDP-1,2-dihexadec-9-enoylglycerol <=> CMP + Phosphatidylglycerophosphate dihexadec-9-enoyl | cytosol | 2.7.8.5 | 1582__SBML_DOTWSBML_DOT__peg_._3191 | -
rxn10206_c: anteisoheptadecanoyl-glycerol-3-phosphate O-acyltransferase | Glycerol-3-phosphate + fa12coa => CoA + 1-anteisoheptadecanoyl-sn-glycerol 3-phosphate | cytosol | 2.3.1.15 | - | -
rxn10205_c: isoheptadecanoyl-glycerol-3-phosphate O-acyltransferase | Glycerol-3-phosphate + fa11coa => CoA + 1-isoheptadecanoyl-sn-glycerol 3-phosphate | cytosol | 2.3.1.15 | - | -
rxn10214_c: isoheptadecanoyl-1-acylglycerol-3-phosphate O-acyltransferase | fa11coa + 1-isoheptadecanoyl-sn-glycerol 3-phosphate => CoA + H+ + 1,2-diisoheptadecanoyl-sn-glycerol 3-phosphate | cytosol | 2.3.1.51 | - | -
rxn10253_c: isoheptadecanoyl-Diacylglycerol kinase | ATP + 1,2-Diisoheptadecanoyl-sn-glycerol <=> ADP + 1,2-diisoheptadecanoyl-sn-glycerol 3-phosphate | cytosol | 2.7.1.107 | 1582__SBML_DOTWSBML_DOT__peg_._933 | -
rxn10220_c: isoheptadecanoyl-phosphatidate cytidylyltransferase | CTP + 1,2-diisoheptadecanoyl-sn-glycerol 3-phosphate <=> PPi + H+ + CDP-1,2-diisoheptadecanoylglycerol | cytosol | 2.7.7.41 | 1582__SBML_DOTWSBML_DOT__peg_._996 | -
rxn10226_c: isoheptadecanoyl-CDPdiacylglycerol-serine O-phosphatidyltransferase | L-Serine + CDP-1,2-diisoheptadecanoylglycerol => CMP + 2 H+ + Diisoheptadecanoylphosphatidylserine | cytosol | 2.7.8.8 | - | -
rxn10232_c: isoheptadecanoyl-phosphatidylserine decarboxylase | 2 H+ + Diisoheptadecanoylphosphatidylserine => CO2 + Diisoheptadecanoylphosphatidylethanolamine | cytosol | 4.1.1.65 | - | -
rxn08822_c: Lysophospholipase L2 (2-acylglycerophosphotidate, n-C18:0) | 2 H+ + Glycerol-3-phosphate + ocdca => H2O + 2-octadecanoyl-sn-glycerol 3-phosphate | cytosol | 3.1.1.5 | - | -
rxn09128_c: Phospholipase A1 (phosphatidate, n-C18:0) (periplasm) | H+ + ocdca + 2-octadecanoyl-sn-glycerol 3-phosphate => H2O + 1,2-dioctadecanoyl-sn-glycerol 3-phosphate | cytosol | 3.1.1.32 | - | -
rxn08311_c: CDP-diacylglycerol synthetase (n-C18:0) | CTP + 1,2-dioctadecanoyl-sn-glycerol 3-phosphate <=> PPi + H+ + CDP-1,2-dioctadecanoylglycerol | cytosol | 2.7.7.41 | 1582__SBML_DOTWSBML_DOT__peg_._996 | -
rxn09210_c: Phosphatidylserine syntase (n-C18:0) | L-Serine + CDP-1,2-dioctadecanoylglycerol => CMP + 2 H+ + phosphatidylserine dioctadecanoyl | cytosol | 2.7.8.8 | - | -
rxn09202_c: Phosphatidylserine decarboxylase (n-C18:0) | 2 H+ + phosphatidylserine dioctadecanoyl => CO2 + phosphatidylethanolamine dioctadecanoyl | cytosol | 4.1.1.65 | - | -
rxn08299_c: diacylglycerol kinase (n-C18:0) | ATP + 1,2-Diacyl-sn-glycerol dioctadecanoyl <=> ADP + 1,2-dioctadecanoyl-sn-glycerol 3-phosphate | cytosol | 2.7.1.107 | 1582__SBML_DOTWSBML_DOT__peg_._933 | -
rxn10227_c: anteisoheptadecanoyl-CDPdiacylglycerol-serine O-phosphatidyltransferase | L-Serine + CDP-1,2-dianteisoheptadecanoylglycerol => CMP + 2 H+ + Dianteisoheptadecanoylphosphatidylserine | cytosol | 2.7.8.8 | - | -
rxn10233_c: anteisoheptadecanoyl-phosphatidylserine decarboxylase | 2 H+ + Dianteisoheptadecanoylphosphatidylserine => CO2 + Dianteisoheptadecanoylphosphatidylethanolamine | cytosol | 4.1.1.65 | - | -
rxn05451_c: 12-methyl-tetra-decanoyl-ACP:[acyl-carrier-protein] transferase | CoA + 2 H+ + 12-methyl-tetra-decanoyl-ACP <=> fa4coa + ACP | cytosol | 2.3.1.0 | 1582__SBML_DOTWSBML_DOT__peg_._2492 | -
rxn05455_c: 12-methyl-tridecanoyl-ACP:[acyl-carrier-protein] transferase | CoA + 2 H+ + 12-methyl-tridecanoyl-ACP <=> fa1coa + ACP | cytosol | 2.3.1.0 | 1582__SBML_DOTWSBML_DOT__peg_._2492 | -
rxn05454_c: 15-methyl-hexa-decanoyl-ACP:[acyl-carrier-protein] transferase | CoA + 2 H+ + 15-methyl-hexa-decanoyl-ACP <=> fa11coa + ACP | cytosol | 2.3.1.0 | 1582__SBML_DOTWSBML_DOT__peg_._2492 | -
rxn05383_c: 3-methylbutanoyl-CoA:[acyl-carrier-protein] transferase | Isovaleryl-CoA + ACP <=> CoA + H+ + isovaleryl-ACP | cytosol | 2.3.1.0 | 1582__SBML_DOTWSBML_DOT__peg_._2492 | -
rxn05384_c: 3-methylbutanoyl-ACP:malonyl-[acyl-carrier-protein] C-acyltransferase (decarboxylating) | Malonyl-acyl-carrierprotein- + isovaleryl-ACP => CO2 + ACP + 5-methyl-3-oxo-hexanoyl-ACP | cytosol | 2.3.1.0 | 1582__SBML_DOTWSBML_DOT__peg_._2489 and 1582__SBML_DOTWSBML_DOT__peg_._2494 | -
rxn05385_c: 5-methyl-3-oxo-hexanoyl-ACP:NADP+ oxidoreductase | NADPH + H+ + 5-methyl-3-oxo-hexanoyl-ACP => NADP + 5-methyl-3-hydroxy-hexanoyl-ACP | cytosol | 1.1.1.0 | - | -
rxn05386_c: 5-methyl-3-hydroxy-hexanoyl-ACP hydro-lyase | 5-methyl-3-hydroxy-hexanoyl-ACP => H2O + 5-methyl-trans-hex-2-enoyl-ACP | cytosol | 4.2.1.0 | - | -
rxn05439_c: 5-methyl-trans-hex-2-enoyl-ACP:NAD+ oxidoreductase (A-specific) | NADH + H+ + 5-methyl-trans-hex-2-enoyl-ACP => NAD + 5-methyl-hexanoyl-ACP | cytosol | 1.3.1.0 | - | -
rxn05388_c: 5-methyl-hexanoyl-ACP:malonyl-[acyl-carrier-protein] C-acyltransferase (decarboxylating) | Malonyl-acyl-carrierprotein- + 5-methyl-hexanoyl-ACP => CO2 + ACP + 7-methyl-3-oxo-octanoyl-ACP | cytosol | 2.3.1.0 | 1582__SBML_DOTWSBML_DOT__peg_._2489 and 1582__SBML_DOTWSBML_DOT__peg_._2494 | -
rxn05389_c: 7-methyl-3-oxo-octanoyl-ACP:NADP+ oxidoreductase | NADPH + H+ + 7-methyl-3-oxo-octanoyl-ACP => NADP + 7-methyl-3-hydroxy-octanoyl-ACP | cytosol | 1.1.1.0 | - | -
rxn05390_c: 7-methyl-3-hydroxy-octanoyl-ACP hydro-lyase | 7-methyl-3-hydroxy-octanoyl-ACP => H2O + 7-methyl-trans-oct-2-enoyl-ACP | cytosol | 4.2.1.0 | - | -
rxn05440_c: 7-methyl-trans-oct-2-enoyl-ACP:NAD+ oxidoreductase (A-specific) | NADH + H+ + 7-methyl-trans-oct-2-enoyl-ACP => NAD + 7-methyl-octanoyl-ACP | cytosol | 1.3.1.0 | - | -
rxn05392_c: 7-methyl-octanoyl-ACP:malonyl-[acyl-carrier-protein] C-acyltransferase (decarboxylating) | Malonyl-acyl-carrierprotein- + 7-methyl-octanoyl-ACP => CO2 + ACP + 9-methyl-3-oxo-decanoyl-ACP | cytosol | 2.3.1.0 | 1582__SBML_DOTWSBML_DOT__peg_._2489 and 1582__SBML_DOTWSBML_DOT__peg_._2494 | -
rxn05393_c: 9-methyl-3-oxo-decanoyl-ACP:NADP+ oxidoreductase | NADPH + H+ + 9-methyl-3-oxo-decanoyl-ACP => NADP + 9-methyl-3-hydroxy-decanoyl-ACP | cytosol | 1.1.1.0 | - | -
rxn05394_c: 9-methyl-3-hydroxy-decanoyl-ACP hydro-lyase | 9-methyl-3-hydroxy-decanoyl-ACP => H2O + 9-methyl-trans-dec-2-enoyl-ACP | cytosol | 4.2.1.0 | - | -
rxn05441_c: 9-methyl-trans-dec-2-enoyl-ACP:NAD+ oxidoreductase (A-specific) | NADH + H+ + 9-methyl-trans-dec-2-enoyl-ACP => NAD + 9-methyl-decanoyl-ACP | cytosol | 1.3.1.0 | - | -
rxn05396_c: 9-methyl-decanoyl-ACP:malonyl-[acyl-carrier-protein] C-acyltransferase (decarboxylating) | Malonyl-acyl-carrierprotein- + 9-methyl-decanoyl-ACP => CO2 + ACP + 11-methyl-3-oxo-dodecanoyl-ACP | cytosol | 2.3.1.0 | 1582__SBML_DOTWSBML_DOT__peg_._2489 and 1582__SBML_DOTWSBML_DOT__peg_._2494 | -
rxn05397_c: 11-methyl-3-oxo-dodecanoyl-ACP:NADP+ oxidoreductase | NADPH + H+ + 11-methyl-3-oxo-dodecanoyl-ACP => NADP + 11-methyl-3-hydroxy-dodecanoyl-ACP | cytosol | 1.1.1.0 | - | -
rxn05398_c: 11-methyl-3-hydroxy-dodecanoyl-ACP hydro-lyase | 11-methyl-3-hydroxy-dodecanoyl-ACP => H2O + 11-methyl-trans-dodec-2-enoyl-ACP | cytosol | 4.2.1.0 | - | -
rxn05442_c: 11-methyl-trans-dodec-2-enoyl-ACP:NAD+ oxidoreductase (A-specific) | NADH + H+ + 11-methyl-trans-dodec-2-enoyl-ACP => NAD + 11-methyl-dodecanoyl-ACP | cytosol | 1.3.1.0 | - | -
rxn05400_c: 11-methyl-dodecanoyl-ACP:malonyl-[acyl-carrier-protein] C-acyltransferase (decarboxylating) | Malonyl-acyl-carrierprotein- + 11-methyl-dodecanoyl-ACP => CO2 + ACP + 13-methyl-3-oxo-tetra-decanoyl-ACP | cytosol | 2.3.1.0 | 1582__SBML_DOTWSBML_DOT__peg_._2489 and 1582__SBML_DOTWSBML_DOT__peg_._2494 | -
rxn05401_c: 13-methyl-3-oxo-tetra-decanoyl-ACP:NADP+ oxidoreductase | NADPH + H+ + 13-methyl-3-oxo-tetra-decanoyl-ACP => NADP + 13-methyl-3-hydroxy-tetra-decanoyl-ACP | cytosol | 1.1.1.0 | - | -
rxn05402_c: 13-methyl-3-hydroxy-tetra-decanoyl-ACP hydro-lyase | 13-methyl-3-hydroxy-tetra-decanoyl-ACP => H2O + 13-methyl-trans-tetra-dec-2-enoyl-ACP | cytosol | 4.2.1.0 | - | -
rxn05443_c: 13-methyl-trans-tetra-dec-2-enoyl-ACP:NAD+ oxidoreductase (A-specific) | NADH + H+ + 13-methyl-trans-tetra-dec-2-enoyl-ACP => NAD + 13-methyl-tetra-decanoyl-ACP | cytosol | 1.3.1.0 | - | -
rxn05404_c: 13-methyl-tetra-decanoyl-ACP:malonyl-[acyl-carrier-protein] C-acyltransferase (decarboxylating) | Malonyl-acyl-carrierprotein- + 13-methyl-tetra-decanoyl-ACP => CO2 + ACP + 15-methyl-3-oxo-hexa-decanoyl-ACP | cytosol | 2.3.1.0 | 1582__SBML_DOTWSBML_DOT__peg_._2489 and 1582__SBML_DOTWSBML_DOT__peg_._2494 | -
rxn05405_c: 15-methyl-3-oxo-hexa-decanoyl-ACP:NADP+ oxidoreductase | NADPH + H+ + 15-methyl-3-oxo-hexa-decanoyl-ACP => NADP + 15-methyl-3-hydroxy-hexa-decanoyl-ACP | cytosol | 1.1.1.0 | - | -
rxn05406_c: 15-methyl-3-hydroxy-hexa-decanoyl-ACP hydro-lyase | 15-methyl-3-hydroxy-hexa-decanoyl-ACP => H2O + 15-methyl-trans-hexa-dec-2-enoyl-ACP | cytosol | 4.2.1.0 | - | -
rxn05444_c: 15-methyl-trans-hexa-dec-2-enoyl-ACP:NAD+ oxidoreductase (A-specific) | NADH + H+ + 15-methyl-trans-hexa-dec-2-enoyl-ACP => NAD + 15-methyl-hexa-decanoyl-ACP | cytosol | 1.3.1.0 | - | -
rxn05360_c: 4-methyl-3-oxo-hexanoyl-ACP:NADP+ oxidoreductase | NADPH + H+ + 4-methyl-3-oxo-hexanoyl-ACP => NADP + 4-methyl-3-hydroxy-hexanoyl-ACP | cytosol | 1.1.1.0 | - | -
rxn05361_c: 4-methyl-3-hydroxy-hexanoyl-ACP hydro-lyase | 4-methyl-3-hydroxy-hexanoyl-ACP => H2O + 4-methyl-trans-hex-2-enoyl-ACP | cytosol | 4.2.1.0 | - | -
rxn05433_c: 4-methyl-trans-hex-2-enoyl-ACP:NAD+ oxidoreductase (A-specific) | NADH + H+ + 4-methyl-trans-hex-2-enoyl-ACP => NAD + 4-methyl-hexanoyl-ACP | cytosol | 1.3.1.0 | - | -
rxn05363_c: 4-methyl-hexanoyl-ACP:malonyl-[acyl-carrier-protein] C-acyltransferase (decarboxylating) | Malonyl-acyl-carrierprotein- + 4-methyl-hexanoyl-ACP => CO2 + ACP + 6-methyl-3-oxo-octanoyl-ACP | cytosol | 2.3.1.0 | 1582__SBML_DOTWSBML_DOT__peg_._2489 and 1582__SBML_DOTWSBML_DOT__peg_._2494 | -
rxn05364_c: 6-methyl-3-oxo-octanoyl-ACP:NADP+ oxidoreductase | NADPH + H+ + 6-methyl-3-oxo-octanoyl-ACP => NADP + 6-methyl-3-hydroxy-octanoyl-ACP | cytosol | 1.1.1.0 | - | -
rxn05365_c: 6-methyl-3-hydroxy-octanoyl-ACP hydro-lyase | 6-methyl-3-hydroxy-octanoyl-ACP => H2O + 6-methyl-trans-oct-2-enoyl-ACP | cytosol | 4.2.1.0 | - | -
rxn05434_c: 6-methyl-trans-oct-2-enoyl-ACP:NAD+ oxidoreductase (A-specific) | NADH + H+ + 6-methyl-trans-oct-2-enoyl-ACP => NAD + 6-methyl-octanoyl-ACP | cytosol | 1.3.1.0 | - | -
rxn05367_c: 6-methyl-octanoyl-ACP:malonyl-[acyl-carrier-protein] C-acyltransferase (decarboxylating) | Malonyl-acyl-carrierprotein- + 6-methyl-octanoyl-ACP => CO2 + ACP + 8-methyl-3-oxo-decanoyl-ACP | cytosol | 2.3.1.0 | 1582__SBML_DOTWSBML_DOT__peg_._2489 and 1582__SBML_DOTWSBML_DOT__peg_._2494 | -
rxn05368_c: 8-methyl-3-oxo-decanoyl-ACP:NADP+ oxidoreductase | NADPH + H+ + 8-methyl-3-oxo-decanoyl-ACP => NADP + 8-methyl-3-hydroxy-decanoyl-ACP | cytosol | 1.1.1.0 | - | -
rxn05369_c: 8-methyl-3-hydroxy-decanoyl-ACP hydro-lyase | 8-methyl-3-hydroxy-decanoyl-ACP => H2O + 8-methyl-trans-dec-2-enoyl-ACP | cytosol | 4.2.1.0 | - | -
rxn05435_c: 8-methyl-trans-dec-2-enoyl-ACP:NAD+ oxidoreductase (A-specific) | NADH + H+ + 8-methyl-trans-dec-2-enoyl-ACP => NAD + 8-methyl-decanoyl-ACP | cytosol | 1.3.1.0 | - | -
rxn05371_c: 8-methyl-decanoyl-ACP:malonyl-[acyl-carrier-protein] C-acyltransferase (decarboxylating) | Malonyl-acyl-carrierprotein- + 8-methyl-decanoyl-ACP => CO2 + ACP + 10-methyl-3-oxo-dodecanoyl-ACP | cytosol | 2.3.1.0 | 1582__SBML_DOTWSBML_DOT__peg_._2489 and 1582__SBML_DOTWSBML_DOT__peg_._2494 | -
rxn05372_c: 10-methyl-3-oxo-dodecanoyl-ACP:NADP+ oxidoreductase | NADPH + H+ + 10-methyl-3-oxo-dodecanoyl-ACP => NADP + 10-methyl-3-hydroxy-dodecanoyl-ACP | cytosol | 1.1.1.0 | - | -
rxn05373_c: 10-methyl-3-hydroxy-dodecanoyl-ACP hydro-lyase | 10-methyl-3-hydroxy-dodecanoyl-ACP => H2O + 10-methyl-trans-dodec-2-enoyl-ACP | cytosol | 4.2.1.0 | - | -
rxn05436_c: 10-methyl-trans-dodec-2-enoyl-ACP:NAD+ oxidoreductase (A-specific) | NADH + H+ + 10-methyl-trans-dodec-2-enoyl-ACP => NAD + 10-methyl-dodecanoyl-ACP | cytosol | 1.3.1.0 | - | -
rxn05375_c: 10-methyl-dodecanoyl-ACP:malonyl-[acyl-carrier-protein] C-acyltransferase (decarboxylating) | Malonyl-acyl-carrierprotein- + 10-methyl-dodecanoyl-ACP => CO2 + ACP + 12-methyl-3-oxo-tetra-decanoyl-ACP | cytosol | 2.3.1.0 | 1582__SBML_DOTWSBML_DOT__peg_._2489 and 1582__SBML_DOTWSBML_DOT__peg_._2494 | -
rxn05376_c: 12-methyl-3-oxo-tetra-decanoyl-ACP:NADP+ oxidoreductase | NADPH + H+ + 12-methyl-3-oxo-tetra-decanoyl-ACP => NADP + 12-methyl-3-hydroxy-tetra-decanoyl-ACP | cytosol | 1.1.1.0 | - | -
rxn05377_c: 12-methyl-3-hydroxy-tetra-decanoyl-ACP hydro-lyase | 12-methyl-3-hydroxy-tetra-decanoyl-ACP => H2O + 12-methyl-trans-tetra-dec-2-enoyl-ACP | cytosol | 4.2.1.0 | - | -
rxn05437_c: 12-methyl-trans-tetra-dec-2-enoyl-ACP:NAD+ oxidoreductase (A-specific) | NADH + H+ + 12-methyl-trans-tetra-dec-2-enoyl-ACP => NAD + 12-methyl-tetra-decanoyl-ACP | cytosol | 1.3.1.0 | - | -
rxn05379_c: 12-methyl-tetra-decanoyl-ACP:malonyl-[acyl-carrier-protein] C-acyltransferase (decarboxylating) | Malonyl-acyl-carrierprotein- + 12-methyl-tetra-decanoyl-ACP => CO2 + ACP + 14-methyl-3-oxo-hexa-decanoyl-ACP | cytosol | 2.3.1.0 | 1582__SBML_DOTWSBML_DOT__peg_._2489 and 1582__SBML_DOTWSBML_DOT__peg_._2494 | -
rxn05380_c: 14-methyl-3-oxo-hexa-decanoyl-ACP:NADP+ oxidoreductase | NADPH + H+ + 14-methyl-3-oxo-hexa-decanoyl-ACP => NADP + 14-methyl-3-hydroxy-hexa-decanoyl-ACP | cytosol | 1.1.1.0 | - | -
rxn05381_c: 14-methyl-3-hydroxy-hexa-decanoyl-ACP hydro-lyase | 14-methyl-3-hydroxy-hexa-decanoyl-ACP => H2O + 14-methyl-trans-hexa-dec-2-enoyl-ACP | cytosol | 4.2.1.0 | - | -
rxn05438_c: 14-methyl-trans-hexa-dec-2-enoyl-ACP:NAD+ oxidoreductase (A-specific) | NADH + H+ + 14-methyl-trans-hexa-dec-2-enoyl-ACP => NAD + 14-methyl-hexa-decanoyl-ACP | cytosol | 1.3.1.0 | - | -
rxn13783_c: DNA replication | => DNA replication | cytosol | - | (1582__SBML_DOTWSBML_DOT__peg_._2166 or 1582__SBML_DOTWSBML_DOT__peg_._2281 or 1582__SBML_DOTWSBML_DOT__peg_._398) and (1582__SBML_DOTWSBML_DOT__peg_._601 or 1582__SBML_DOTWSBML_DOT__peg_._603) and 1582__SBML_DOTWSBML_DOT__peg_._1022 and 1582__SBML_DOTWSBML_DOT__peg_._1042 and 1582__SBML_DOTWSBML_DOT__peg_._1169 and 1582__SBML_DOTWSBML_DOT__peg_._1177 and 1582__SBML_DOTWSBML_DOT__peg_._1757 and 1582__SBML_DOTWSBML_DOT__peg_._592 and 1582__SBML_DOTWSBML_DOT__peg_._593 and 1582__SBML_DOTWSBML_DOT__peg_._598 and 1582__SBML_DOTWSBML_DOT__peg_._599 and 1582__SBML_DOTWSBML_DOT__peg_._743 and 1582__SBML_DOTWSBML_DOT__peg_._775 and 1582__SBML_DOTWSBML_DOT__peg_._782 and 1582__SBML_DOTWSBML_DOT__peg_._783 and 1582__SBML_DOTWSBML_DOT__peg_._793 and 1582__SBML_DOTWSBML_DOT__peg_._816 and 1582__SBML_DOTWSBML_DOT__peg_._824 and 1582__SBML_DOTWSBML_DOT__peg_._825 | -
rxn03046_c: ATP:guanidinoethyyl-methyl-phosphate phosphotransferase | ATP + Guanidinoethyl methyl phosphate <=> ADP + H+ + N'-Phosphoguanidinoethyl methyl phosphate | cytosol | 2.7.3.7 | 1582__SBML_DOTWSBML_DOT__peg_._1587 | -
rxn00771_c: ATP:D-ribose-5-phosphate 1-phosphotransferase | ATP + H+ + ribose-5-phosphate <=> ADP + Ribose 1,5-bisphosphate | cytosol | 2.7.1.18 | 1582__SBML_DOTWSBML_DOT__peg_._2540 | -
rxn10304_c: isopentadecanoyl-lipoteichoic acid synthesis (n=24), linked, glucose substituted | 24 UDP-glucose + Isopentadecanoyllipoteichoic acid (n=24), linked, unsubstituted <=> 24 UDP + Isopentadecanoyllipoteichoic acid (n=24), linked, glucose substituted | cytosol | 2.4.1.52 | 1582__SBML_DOTWSBML_DOT__peg_._121 or 1582__SBML_DOTWSBML_DOT__peg_._122 | -
rxn03463_c: rxn03463 | CMP-N-acetylneuraminate + GT1a <=> CMP + H+ + GQ1 | cytosol | 2.4.99.8 | 1582__SBML_DOTWSBML_DOT__peg_._1053 | -
rxn03465_c: Acylneuraminyl hydrolase | Neu5Ac + GT1b <=> H2O + GQ1 | cytosol | 3.2.1.18 | 1582__SBML_DOTWSBML_DOT__peg_._1479 or 1582__SBML_DOTWSBML_DOT__peg_._2336 | -
rxn00816_c: Lactose galactohydrolase | H2O + LACT <=> D-Glucose + Galactose | cytosol | 3.2.1.108, 3.2.1.23 | 1582__SBML_DOTWSBML_DOT__peg_._2875 or 1582__SBML_DOTWSBML_DOT__peg_._2875 | -
rxn08934_c: Maltodextrin glucosidase (maltopentaose) | H2O + Maltopentaose <=> D-Glucose + Maltotetraose | cytosol | - | 1582__SBML_DOTWSBML_DOT__peg_._1839 or 1582__SBML_DOTWSBML_DOT__peg_._2263 | -
rxn00013_c: D-Glucose-1-phosphate:D-glucose-1-phosphate 6-phosphotransferase | 2 H+ + 2 Glucose-1-phosphate <=> D-Glucose + D-glucose-1,6-biphosphate | cytosol | 2.7.1.41 | 1582__SBML_DOTWSBML_DOT__peg_._2244 or 1582__SBML_DOTWSBML_DOT__peg_._2245 | -
rxn08935_c: Maltodextrin glucosidase (maltohexaose) | H2O + Maltohexaose <=> D-Glucose + Maltopentaose | cytosol | - | 1582__SBML_DOTWSBML_DOT__peg_._1839 or 1582__SBML_DOTWSBML_DOT__peg_._2263 | -
rxn08933_c: Maltodextrin glucosidase (maltotetraose) | H2O + Maltotetraose <=> D-Glucose + Amylotriose | cytosol | - | 1582__SBML_DOTWSBML_DOT__peg_._1839 or 1582__SBML_DOTWSBML_DOT__peg_._2263 | -
rxn00223_c: D-glucose aldose-ketose-isomerase | D-Glucose <=> D-Fructose | cytosol | 5.3.1.5 | 1582__SBML_DOTWSBML_DOT__peg_._2475 | -
rxn08936_c: Maltodextrin glucosidase (maltoheptaose) | H2O + Maltoheptaose <=> D-Glucose + Maltohexaose | cytosol | - | 1582__SBML_DOTWSBML_DOT__peg_._1839 or 1582__SBML_DOTWSBML_DOT__peg_._2263 | -
rxn09978_c: beta-glucosidase (methyl-alpha-D-glucoside) | H2O + alpha-Methyl-D-glucoside <=> D-Glucose + Methanol | cytosol | 3.2.1.21 | 1582__SBML_DOTWSBML_DOT__peg_._1479 or 1582__SBML_DOTWSBML_DOT__peg_._2336 | -
rxn09979_c: beta-glucosidase | H2O + beta-Methylglucoside <=> D-Glucose + Methanol | cytosol | 3.2.1.21 | 1582__SBML_DOTWSBML_DOT__peg_._1479 or 1582__SBML_DOTWSBML_DOT__peg_._2336 | -
rxn03462_c: Gal-beta1->3GalNAc-beta1->4Gal-beta1->4Glc-beta1->1'Cer galactohydrolase | H2O + GA1 <=> Galactose + GA2 | cytosol | 3.2.1.23 | 1582__SBML_DOTWSBML_DOT__peg_._2875 | -
rxn06752_c: rxn06752 | H2O + GM2 <=> Neu5Ac + GA2 | cytosol | 3.2.1.18 | 1582__SBML_DOTWSBML_DOT__peg_._1479 or 1582__SBML_DOTWSBML_DOT__peg_._2336 | -
rxn06394_c: rxn06394 | Neu5Ac + LacCer <=> H2O + GM3 | cytosol | 3.2.1.18 | 1582__SBML_DOTWSBML_DOT__peg_._1479 or 1582__SBML_DOTWSBML_DOT__peg_._2336 | -
rxn03467_c: rxn03467 | H2O + GT1b <=> Neu5Ac + GD1b | cytosol | 3.2.1.18 | 1582__SBML_DOTWSBML_DOT__peg_._1479 or 1582__SBML_DOTWSBML_DOT__peg_._2336 | -
rxn06760_c: rxn06760 | Neu5Ac + GM1 <=> H2O + GD1a | cytosol | 3.2.1.18 | 1582__SBML_DOTWSBML_DOT__peg_._1479 or 1582__SBML_DOTWSBML_DOT__peg_._2336 | -
rxn03185_c: rxn03185 | CMP-N-acetylneuraminate + GD1a <=> CMP + H+ + GT1b | cytosol | 2.4.99.8 | 1582__SBML_DOTWSBML_DOT__peg_._1053 | -